NAD/NADH phosphorylation and dephosphorylation in Fusobacterium mortiferum ATCC 9817
Subsystem of Generated by homology with MetaCyc database (JunGeng/Microbiota-D3), a genome-scale metabolic model of Fusobacterium mortiferum ATCC 9817. It holds 3 reactions and 3 genes.

- NADP+ + H2O → NAD+ + phosphate in the system. NADP phosphatase;NADP+ phosphatase (EC 3.1.3.2, 3.1.3.1), encoded by C4N19_RS11975. PMID 11395461, 10760156. Rhea 28051; KEGG R00118.
- NADH + H+ + UQ ⇌ NAD+ + UQH2 in the system. NADH:ubiquinone oxidoreductase (H+-transporting);NADH dehydrogenase;NADH-ubiquinone oxidoreductase;proton-translocating NADH-quinone oxidoreductase (EC 7.1.1.2), encoded by C4N19_RS10890. Rhea 29094; KEGG R02163.
- ATP + NAD+ → ADP + NADP+ + H+ in the system. NAD kinase;NAD(+) kinase (EC 2.7.1.23), encoded by C4N19_RS03770. Rhea 18630; KEGG R00104.